One subsystem of 1622.0 (lanl/friendlyNets), a genome-scale metabolic model of Ligilactobacillus murinus: 63 reactions and 50 genes.
The model file names no subsystems; reactions are grouped by the subsystem or pathway that their identifiers have in BiGG, VMH, KEGG or MetaCyc, so a group may be only a fragment of its pathway.

reaction | equation | compartment | EC | gene rule | PMID
XTP pyrophosphohydrolase | XTP + H2O → XMP + PPi + 2 H+ | cytosol | 3.6.1.-, 3.6.1.19, 3.6.1.66 | QIA89876.1 | -
Xanthosine-5'-phosphate:L-glutamine amido-ligase (AMP-forming) | H2O + ATP + L-Glutamine + XMP → PPi + AMP + L-Glutamate + 3 H+ + GMP | cytosol | 6.3.5.2 | QIA89041.1 or QIA89041.1 | -
inosine-5'-phosphate:NADP+ oxidoreductase (aminating) | NADPH + GMP + 2 H+ → NADP + NH3 + IMP | cytosol | 1.6.6.8, 1.7.1.7 | QIA90729.1 | -
IMP:L-aspartate ligase (GDP-forming) | GTP + L-Aspartate + IMP → Phosphate + GDP + 2 H+ + Adenylosuccinate | cytosol | 6.3.4.4 | QIA89283.1 | -
N6-(1,2-dicarboxyethyl)AMP AMP-lyase (fumarate-forming) | Adenylosuccinate ⇌ AMP + Fumarate | cytosol | 4.3.2.2 | QIA90712.1 or QIA90712.1 | -
1-(5'-Phosphoribosyl)-5-amino-4-(N-succinocarboxamide)-imidazole AMP-lyase | SAICAR ⇌ H+ + Fumarate + AICAR | cytosol | 4.3.2.2 | QIA90712.1 | -
1-(5'-Phosphoribosyl)-5-amino-4-imidazolecarboxamide:pyrophosphate phosphoribosyltransferase | AICAR + PPi + H+ ⇌ 5-Amino-4-imidazolecarboxyamide + PRPP | cytosol | 2.4.2.7 | QIA90099.1 | -
IMP:diphosphate phospho-D-ribosyltransferase | PRPP + HYXN → PPi + H+ + IMP | cytosol | 2.4.2.8 | QIA91021.1 | -
Inosine 5'-monophosphate phosphohydrolase | H2O + IMP → Phosphate + Inosine | cytosol | 3.1.3.5, 3.1.3.99 | QIA90938.1 | -
inosine:phosphate alpha-D-ribosyltransferase | Inosine + Phosphate ⇌ Ribose 1-phosphate + HYXN | cytosol | 2.4.2.1, 2.4.2.15 | QIA90474.1 | -
Inosine ribohydrolase | H2O + Inosine ⇌ D-Ribose + HYXN | cytosol | 3.2.2.1, 3.2.2.2, 3.2.2.8 | QIA90208.1 or QIA88854.1 | -
Adenosine ribohydrolase | Adenosine + H2O ⇌ D-Ribose + Adenine | cytosol | 3.2.2.1, 3.2.2.7, 3.2.2.8 | QIA88854.1 | -
Xanthosine ribohydrolase | Xanthosine + H2O ⇌ XAN + D-Ribose | cytosol | 3.2.2.1, 3.2.2.8 | QIA90208.1 or QIA88854.1 | -
Guanosine ribohydrolase | H2O + Guanosine ⇌ D-Ribose + Guanine | cytosol | 3.2.2.1, 3.2.2.8 | QIA90208.1 or QIA88854.1 | -
guanosine:phosphate alpha-D-ribosyltransferase | Phosphate + Guanosine ⇌ Guanine + Ribose 1-phosphate | cytosol | 2.4.2.1, 2.4.2.15 | QIA90474.1 | -
GMP:diphosphate 5-phospho-alpha-D-ribosyltransferase | PRPP + Guanine → PPi + H+ + GMP | cytosol | 2.4.2.22, 2.4.2.7, 2.4.2.8 | QIA91021.1 | -
Guanosine 5'-monophosphate phosphohydrolase | H2O + GMP → Guanosine + Phosphate | cytosol | 3.1.3.5 | QIA90938.1 | -
ATP:GMP phosphotransferase | ATP + H+ + GMP ⇌ ADP + GDP | cytosol | 2.7.4.8 | QIA90121.1 or QIA89451.1 | -
Deoxyguanosine:orthophosphate ribosyltransferase | Phosphate + Deoxyguanosine ⇌ Guanine + deoxyribose-1-phosphate | cytosol | 2.4.2.1, 2.4.2.4 | QIA90474.1 | -
Deoxyadenosine:orthophosphate ribosyltransferase | Phosphate + Deoxyadenosine ⇌ Adenine + deoxyribose-1-phosphate | cytosol | 2.4.2.1 | QIA90474.1 | -
AMP:diphosphate phospho-D-ribosyltransferase | PRPP + Adenine → PPi + AMP + H+ | cytosol | 2.4.2.7, 2.4.2.8 | QIA90099.1 | -
Adenosine:phosphate alpha-D-ribosyltransferase | Phosphate + Adenosine ⇌ Adenine + Ribose 1-phosphate | cytosol | 2.4.2.1 | QIA90474.1 | -
Xanthosine:orthophosphate ribosyltransferase | Phosphate + Xanthosine ⇌ XAN + Ribose 1-phosphate | cytosol | 2.4.2.-, 2.4.2.1 | QIA90474.1 | -
XMP:pyrophosphate phosphoribosyltransferase | PRPP + XAN → PPi + H+ + XMP | cytosol | 2.4.2.22, 2.4.2.8 | QIA90878.1 | -
Xanthosine 5'-phosphate phosphohydrolase | H2O + XMP → Phosphate + Xanthosine | cytosol | 3.1.3.5 | QIA90938.1 | -
IMP:NAD+ oxidoreductase | H2O + NAD + IMP ⇌ NADH + H+ + XMP | cytosol | 1.1.1.205 | QIA89707.1 | -
Deoxyinosine:orthophosphate ribosyltransferase | Phosphate + Deoxyinosine ⇌ HYXN + deoxyribose-1-phosphate | cytosol | 2.4.2.1, 2.4.2.4 | QIA90474.1 | -
IMP 1,2-hydrolase (decyclizing) | H2O + IMP ⇌ FAICAR | cytosol | 2.1.2.3, 3.5.4.10 | QIA90700.1 | -
10-Formyltetrahydrofolate:5'-phosphoribosyl-5-amino-4-imidazolecarboxamide formyltransferase | 10-Formyltetrahydrofolate + AICAR ⇌ Tetrahydrofolate + FAICAR | cytosol | 2.1.2.3 | QIA90700.1 | -
10-Formyltetrahydrofolate:5'-phosphoribosylglycinamide formyltransferase | 10-Formyltetrahydrofolate + GAR ⇌ H+ + Tetrahydrofolate + N-Formyl-GAR | cytosol | 2.1.2.2 | QIA90701.1 | -
5'-Phosphoribosylformylglycinamide:L-glutamine amido-ligase (ADP-forming) | H2O + ATP + L-Glutamine + N-Formyl-GAR → ADP + Phosphate + L-Glutamate + H+ + 5'-Phosphoribosylformylglycinamidine | cytosol | 6.3.5.3 | QIA90704.1 and QIA90705.1 and QIA90706.1 | -
2-(Formamido)-N1-(5-phosphoribosyl)acetamidine cyclo-ligase (ADP-forming) | 5'-Phosphoribosylformylglycinamidine + ATP → AIR + ADP + Phosphate + H+ | cytosol | 6.3.3.1 | QIA90702.1 | -
5-amino-1-(5-phospho-D-ribosyl)imidazole:carbon-dioxide ligase (ADP-forming) | ATP + H2CO3 + AIR → ADP + Phosphate + H+ + 5-phosphoribosyl-5-carboxyaminoimidazole | cytosol | 6.3.4.18 | QIA90713.1 | -
5-carboxyamino-1-(5-phospho-D-ribosyl)imidazole carboxymutase | 5-phosphoribosyl-5-carboxyaminoimidazole ⇌ 5'-Phosphoribosyl-4-carboxy-5-aminoimidazole | cytosol | 5.4.99.18 | QIA90714.1 | -
1-(5-Phosphoribosyl)-5-amino-4-carboxyimidazole:L-aspartate ligase (ADP-forming) | 5'-Phosphoribosyl-4-carboxy-5-aminoimidazole + ATP + L-Aspartate → SAICAR + ADP + Phosphate + H+ | cytosol | 6.3.2.6 | QIA90707.1 | -
5-phosphoribosylamine:diphosphate phospho-alpha-D-ribosyltransferase (glutamate-amidating) | H2O + L-Glutamine + PRPP → 5-Phosphoribosylamine + PPi + L-Glutamate + H+ | cytosol | 2.4.2.14 | QIA90703.1 | -
5-Phospho-D-ribosylamine:glycine ligase (ADP-forming) | ATP + Glycine + 5-Phosphoribosylamine → ADP + Phosphate + H+ + GAR | cytosol | 6.3.4.13 | QIA90699.1 | -
guanosine-3',5'-bis(diphosphate) 3'-diphosphohydrolase | Guanosine 3',5'-bis(diphosphate) + H2O → GDP + PPi | cytosol | 3.1.7.2 | QIA90213.1 | -
ATP:AMP phosphotransferase | ATP + AMP + H+ ⇌ 2 ADP | cytosol | 2.7.4.3 | QIA88823.1 | -
2'-Deoxyguanosine 5'-triphosphate:oxydized-thioredoxin 2'-oxidoreductase | GTP + trdrd → H2O + dGTP + trdox | cytosol | 1.17.4.2 | QIA90744.1 | -
dGTP:pyruvate 2-O-phosphotransferase | dGTP + Pyruvate ⇌ dGDP + Phosphoenolpyruvate + H+ | cytosol | 2.7.1.40 | QIA90381.1 | -
dATP:pyruvate 2-O-phosphotransferase | Pyruvate + dATP ⇌ Phosphoenolpyruvate + H+ + dADP | cytosol | 2.7.1.40 | QIA90381.1 | -
ATP:dAMP phosphotransferase | ATP + H+ + dAMP ⇌ ADP + dADP | cytosol | 2.7.4.11, 2.7.4.3 | QIA88823.1 | -
ATP:dADP phosphotransferase | ATP + dADP ⇌ ADP + dATP | cytosol | 2.7.4.6 | QIA89562.1 | -
ATP:(d)GMP phosphotransferase | ATP + H+ + dGMP ⇌ ADP + dGDP | cytosol | 2.7.4.12, 2.7.4.8 | QIA90121.1 or QIA89451.1 | -
ATP:dGDP phosphotransferase | ATP + dGDP ⇌ ADP + dGTP | cytosol | 2.7.4.6 | QIA89562.1 | -
ATP:GDP phosphotransferase | ATP + GDP ⇌ ADP + GTP | cytosol | 2.7.4.6 | QIA89562.1 | -
ATP:IDP phosphotransferase | ATP + IDP ⇌ ADP + ITP | cytosol | 2.7.4.6 | QIA89562.1 | -
Inosine 5'-triphosphate pyrophosphohydrolase | ITP + H2O → PPi + 2 H+ + IMP | cytosol | 3.6.1.-, 3.6.1.19, 3.6.1.8 | QIA89876.1 | -
ADPribose ribophosphohydrolase | ADPribose + H2O → AMP + 2 H+ + ribose-5-phosphate | cytosol | 3.6.1.-, 3.6.1.13, 3.6.1.21 | QIA90015.1 | -
2'-Deoxyadenosine 5'-diphosphate:oxidized-thioredoxin 2'-oxidoreductase | ADP + trdrd → H2O + dADP + trdox | cytosol | 1.17.4.1 | QIA89639.1 and QIA89641.1 and QIA89640.1 | -
GTP:pyruvate 2-O-phosphotransferase | Pyruvate + GTP → GDP + Phosphoenolpyruvate + H+ | cytosol | 2.7.1.40 | QIA90381.1 | -
ATP:GTP 3'-diphosphotransferase | ATP + GTP → Guanosine 5'-triphosphate,3'-diphosphate + AMP + 2 H+ | cytosol | 2.7.6.5 | QIA90737.1 or QIA90213.1 | -
Urea amidohydrolase | H2O + 2 H+ + Urea → CO2 + 2 NH3 | cytosol | 3.5.1.5 | (QIA89435.1 and QIA89436.1 and QIA89434.1 and QIA89433.1) or (QIA89432.1 and QIA89431.1 and QIA89430.1) | -
GTP phosphohydrolase (vesicle-releasing) | H2O + GTP → Phosphate + GDP + H+ | cytosol | 3.6.1.15, 3.6.1.5, 3.6.5.1 | QIA90129.1 | -
2'-Deoxyguanosine 5'-diphosphate:oxidized-thioredoxin 2'-oxidoreductase | GDP + trdrd → H2O + dGDP + trdox | cytosol | 1.17.4.1 | QIA89523.1 or QIA89403.1 or QIA89874.1 or (QIA89639.1 and QIA89641.1 and QIA89640.1) | -
2'-Deoxyinosine-5'-triphosphate pyrophosphohydrolase | dITP + H2O → PPi + 2 H+ + dIMP | cytosol | 3.6.1.-, 3.6.1.19 | QIA89876.1 | -
2'-Deoxyadenosine 5'-triphosphate:oxydized-thioredoxin 2'-oxidoreductase | ATP + trdrd → H2O + dATP + trdox | cytosol | 1.17.4.2 | QIA90744.1 | -
rxn04457 | 5-Hydroxy-2-oxo-4-ureido-2,5-dihydro-1H-imidazole-5-carboxylate → (R)-Allantoin + CO2 | cytosol | - | - | -
2'-Deoxyguanosine 5'-monophosphate phosphohydrolase | dGMP + H2O → Deoxyguanosine + Phosphate | cytosol | 3.1.3.5 | QIA90938.1 or QIA89561.1 | -
ATP:deoxyguanosine 5'-phosphotransferase | ATP + Deoxyguanosine → ADP + H+ + dGMP | cytosol | 2.7.1.113 | (QIA89308.1 or QIA90716.1) and (QIA89308.1 or QIA90716.1) | -
ATP:deoxyadenosine 5'-phosphotransferase | Deoxyadenosine + ATP → dAMP + ADP + H+ | cytosol | 2.7.1.76 | (QIA89308.1 or QIA90716.1) and (QIA89308.1 or QIA90716.1) | -
2'-Deoxyadenosine 5'-monophosphate phosphohydrolase | H2O + dAMP → Phosphate + Deoxyadenosine | cytosol | 3.1.3.5 | QIA90938.1 | -

Subsystem: Purine metabolism